One subsystem of SRR9220557.asm1 (Gibbons-Lab/2021_microbiome_course_data), a genome-scale metabolic model of an organism or community that the file does not name: 3 reactions.
The model file names no subsystems; reactions are grouped by the subsystem or pathway that their identifiers have in BiGG, VMH, KEGG or MetaCyc, so a group may be only a fragment of its pathway.

1. Release of biotin across the basolatral membrane
   Biotin [cytosol] <=> Biotin [extracellular space]

2. DHPt
   4,5-dihydroxy-2,3-pentanedione [cytosol] => 4,5-dihydroxy-2,3-pentanedione [extracellular space]

3. IBTOLt
   Isobutanol [cytosol] => Isobutanol [extracellular space]

Subsystem: Transport of unknown mechanism